A KEGG organism pathway
Organism: Salmonella bongori serovar 48:z41:-- (Prokaryotes > Bacteria > Enterobacteria > Salmonella)
The steps and any description are KEGG's general ones. This genome's genes are matched to them by orthology.

Reactions
3-Chloro-2-methyldienelactone => 3-Chloro-2-methylmaleylacetate. 3-Chloro-2-methyldienelactone + H2O <=> 3-Chloro-2-methylmaleylacetate (R09220, EC 3.1.1.45). Catalysed by carboxymethylenebutenolidase: N643_17525.
2-Chloro-5-methyl-cis-dienelactone => 2-Chloro-5-methylmaleylacetate. 2-Chloro-5-methyl-cis-dienelactone + H2O <=> 2-Chloro-5-methylmaleylacetate (R09222, EC 3.1.1.45). Catalysed by carboxymethylenebutenolidase: N643_17525.

The pathway described above: Toluene degradation - Salmonella bongori serovar 48:z41:--
KEGG pathway sbv00623
Class: Metabolism > Xenobiotics biodegradation and metabolism
